One subsystem of Escherichia_6 (cgj-tang/MAMBO_MCMC_run), a genome-scale metabolic model of an organism or community that the file does not name: 7 reactions and 4 genes.
The model file names no subsystems; reactions are grouped by the subsystem or pathway that their identifiers have in BiGG, VMH, KEGG or MetaCyc, so a group may be only a fragment of its pathway.

1. 5-amino-6-(5-phosphoribitylamino)uracil:NADP+ 1'-oxidoreductase, EC 1.1.1.193
   NADP + 5-Amino-6--5-phosphoribitylaminouracil <-> NADPH + H+ + 5-Amino-6--5-phosphoribosylaminouracil  (cytosol_0)
   Genes: kb|g.3205.peg.781

2. ATP:riboflavin 5'-phosphotransferase, EC 2.7.1.26
   ATP + Riboflavin <-> ADP + FMN  (cytosol_0)
   Genes: (kb|g.3205.peg.1565) and (kb|g.3205.peg.1565)

3. ATP:FMN adenylyltransferase, EC 2.7.7.2
   ATP + FMN -> PPi + FAD  (cytosol_0)
   Genes: (kb|g.3205.peg.1565) and (kb|g.3205.peg.1565)

4. GTP 7,8-8,9-dihydrolase (pyrophosphate-forming), EC 3.5.4.25
   3 H2O + GTP -> PPi + Formate + H+ + 2,5-Diamino-6-(5'-phosphoribosylamino)-4-pyrimidineone  (cytosol_0)
   Genes: kb|g.3205.peg.415

5. 2,5-Diamino-6-hydroxy-4-(5-phosphoribosylamino)-pyrimidine, EC 3.5.4.26
   H2O + H+ + 2,5-Diamino-6-(5'-phosphoribosylamino)-4-pyrimidineone -> NH3 + 5-Amino-6--5-phosphoribosylaminouracil  (cytosol_0)
   Genes: (kb|g.3205.peg.781) and (kb|g.3205.peg.781)

6. 3,4-Dihydroxy-2-butanone 4-phosphate synthase, EC 4.1.99.12
   D-Ribulose5-phosphate -> Formate + H+ + 3-4-dihydroxy-2-butanone4-phosphate  (cytosol_0)
   Genes: unknown gene and (kb|g.3205.peg.415)

7. 6,7-Dimethyl-8-(1-D-ribityl)lumazine:6,7-dimethyl-8-(1-D-ribityl), EC 2.5.1.78
   4--1-D-Ribitylamino-5-aminouracil + 3-4-dihydroxy-2-butanone4-phosphate <-> 2 H2O + Phosphate + H+ + 6-7-Dimethyl-8--1-D-ribityllumazine  (cytosol_0)
   Genes: kb|g.3205.peg.970

Subsystem: Riboflavin metabolism